Pathway: Cyanoamino acid metabolism - Pseudomonas monteilii SB3101
KEGG pathway pmot00460
Organism: Pseudomonas monteilii SB3101 (Prokaryotes > Bacteria > other Gammaproteobacteria > Pseudomonas)
Projected from a reference pathway through KEGG orthologs, so not all of it need apply to this organism.
Class: Metabolism > Metabolism of other amino acids

## Reactions
* L-Asparagine => L-Aspartate. L-Asparagine + H2O <=> L-Aspartate + Ammonia (R00485, EC 3.5.1.1). Catalysed by L-asparaginase: X970_00890, X970_19735.
* 3-Cyano-L-alanine => gamma-Glutamyl-beta-cyanoalanine. 3-Cyano-L-alanine + L-Glutamate <=> gamma-Glutamyl-beta-cyanoalanine + H2O (R03970, EC 2.3.2.2). Catalysed by gamma-glutamyltranspeptidase / glutathione hydrolase: X970_14155, X970_21755.
* 3-Aminopropiononitrile => gamma-Glutamyl-beta-aminopropiononitrile. 3-Aminopropiononitrile + L-Glutamate <=> gamma-Glutamyl-beta-aminopropiononitrile + H2O (R03971, EC 2.3.2.2). Catalysed by gamma-glutamyltranspeptidase / glutathione hydrolase: X970_14155, X970_21755.
* Dhurrin => (S)-4-Hydroxymandelonitrile. Dhurrin + H2O <=> (S)-4-Hydroxymandelonitrile + beta-D-Glucose (R10035, EC 3.2.1.21). Catalysed by beta-glucosidase: X970_20545.
* Glycine <=> L-Serine. 5,10-Methylenetetrahydrofolate + Glycine + H2O <=> Tetrahydrofolate + L-Serine (R00945, EC 2.1.2.1). Catalysed by glycine hydroxymethyltransferase: glyA (X970_01740), glyA (X970_27425).
* Prunasin => Mandelonitrile. Prunasin + H2O <=> Mandelonitrile + D-Glucose (R02558, EC 3.2.1.21). Catalysed by beta-glucosidase: X970_20545.
* Amygdalin => Prunasin. Prunasin + D-Glucose <=> Amygdalin + H2O (R02985, EC 3.2.1.21). Catalysed by beta-glucosidase: X970_20545.
* Lotaustralin => (2R)-2-Hydroxy-2-methylbutanenitrile. Lotaustralin + H2O <=> (2R)-2-Hydroxy-2-methylbutanenitrile + beta-D-Glucose (R10039, EC 3.2.1.21). Catalysed by beta-glucosidase: X970_20545.
* Linamarin => Acetone cyanohydrin. Linamarin + H2O <=> Acetone cyanohydrin + beta-D-Glucose (R10040, EC 3.2.1.21). Catalysed by beta-glucosidase: X970_20545.
